CH (cumbof/muODE): trehalose degradation IV
Organism: an organism or community that the file does not name
3 reactions.

reaction | equation | compartment | EC | gene rule | PMID
ATP:D-fructose 6-phosphotransferase | ATP + D-Fructose → H+ + ADP + D-fructose-6-phosphate | cytosol | 2.7.1.4 | - | -
ATP:D-fructose 6-phosphotransferase | ATP + D-Fructose → H+ + ADP + 6-O-phosphonato-beta-D-fructofuranose | cytosol | 2.7.1.4 | - | -
ATP:D-fructose 6-phosphotransferase | ATP + FRUCTOSE → H+ + ADP + 6-O-phosphonato-beta-D-fructofuranose | cytosol | 2.7.1.4 | - | -